One subsystem of Gut microbiome atlas model msp_0596, a genome-scale metabolic model of Clostridiales bacterium UBA4696 (metagenomic species pangenome msp_0596): 17 reactions.
The model file names no subsystems; reactions are grouped by the subsystem or pathway that their identifiers have in BiGG, VMH, KEGG or MetaCyc, so a group may be only a fragment of its pathway.

- H2O + NAD => AMP + Nicotinamide ribonucleotide in the cytosol. NAD+ phosphohydrolase (EC 3.6.1.22, 3.6.1.9), no gene assigned.
- ATP + Nicotinamide ribonucleotide <=> NAD + PPi in the cytosol. ATP:nicotinamide-nucleotide adenylyltransferase (EC 2.7.7.1, 2.7.7.18), no gene assigned.
- H2O + Nicotinamide ribonucleotide => NH3 + Nicotinate ribonucleotide in the cytosol. Nicotinamide-D-ribonucleotide amidohydrolase (EC 3.5.1.42), no gene assigned.
- PPi + Nicotinate ribonucleotide <=> H+ + PRPP + Niacin in the cytosol. Nicotinate D-ribonucleotide:pyrophosphate phosphoribosyltransferase (EC 2.4.2.11), no gene assigned.
- Phosphate + Nicotinate D-ribonucleoside <=> Niacin + Ribose 1-phosphate in the cytosol. Nicotinate D-ribonucleoside:orthophosphate ribosyltransferase (EC 2.4.2.1), no gene assigned.
- Phosphate + N-Ribosylnicotinamide <=> Nicotinamide + Ribose 1-phosphate in the cytosol. N-Ribosylnicotinamide:orthophosphate ribosyltransferase (EC 2.4.2.1), no gene assigned.
- H2O + Nicotinamide => NH3 + Niacin in the cytosol. Nicotinamide amidohydrolase (EC 3.5.1.19), no gene assigned.
- ATP + Nicotinate ribonucleotide <=> PPi + Deamido-NAD in the cytosol. ATP:nicotinamide-nucleotide adenylyltransferase (EC 2.7.7.1, 2.7.7.18), no gene assigned.
- ATP + NH3 + Deamido-NAD => NAD + PPi + AMP in the cytosol. Deamino-NAD+:ammonia ligase (AMP-forming) (EC 6.3.1.5), no gene assigned.
- H2O + ATP + L-Glutamine + Deamido-NAD => NAD + PPi + AMP + L-Glutamate in the cytosol. Deamido-NAD+:L-glutamine amido-ligase (AMP-forming) (EC 6.3.5.1), no gene assigned.
- H2O + Deamido-NAD => AMP + Nicotinate ribonucleotide in the cytosol. Deamino-NAD+ nucleotidohydrolase (EC 3.6.1.9, 3.6.1.22), no gene assigned.
- H2O + Nicotinate ribonucleotide => Phosphate + H+ + Nicotinate D-ribonucleoside in the cytosol. Nicotinate D-ribonucleotide phosphohydrolase (EC 3.1.3.5), no gene assigned.
- H2O + Nicotinamide ribonucleotide => Phosphate + H+ + N-Ribosylnicotinamide in the cytosol. Nicotinamide ribonucleotide phosphohydrolase (EC 3.1.3.5), no gene assigned.
- H2O + N-Ribosylnicotinamide => H+ + D-Ribose + Nicotinamide in the cytosol. N-Ribosylnicotinamide ribohydrolase (EC 3.2.2.1), no gene assigned.
- ATP + NAD => NADP + ADP in the cytosol. ATP:NAD+ 2'-phosphotransferase (EC 2.7.1.23), no gene assigned.
- O2 + L-Aspartate => H2O2 + H+ + Iminoaspartate in the cytosol. L-aspartate oxidase (EC 1.4.3.16), no gene assigned.
- NADPH + H+ + 6-Hydroxynicotinate => H2O + NADP + Niacin in the cytosol. nicotinate:NADP+ 6-oxidoreductase (hydroxylating) (EC 1.17.1.5), no gene assigned.

Subsystem: Nicotinate and nicotinamide metabolism